One subsystem of SRR9220434.asm1 (Gibbons-Lab/2021_microbiome_course_data), a genome-scale metabolic model of an organism or community that the file does not name: 6 reactions and 2 genes.
The model file names no subsystems; reactions are grouped by the subsystem or pathway that their identifiers have in BiGG, VMH, KEGG or MetaCyc, so a group may be only a fragment of its pathway.

1. Iron transport from ferric dicitrate via ABC system  periplasm
   ATP [cytosol] + Fe(III)dicitrate [periplasm] + H2O [cytosol] → ADP [cytosol] + Fe(III)dicitrate [cytosol] + H+ [cytosol] + Phosphate [cytosol]
   Genes: k141_5_9

2. Ferric dicitrate chelation
   2 Citrate + Iron (Fe3+) ⇌ Fe(III)dicitrate  (cytosol)
   Genes: none (spontaneous)

3. Ferrypioverdine  Pputida specific  Ton dependent transport
   Ferrypyoverdine P putida KT2440 specific [extracellular space] + H+ [periplasm] → Ferrypyoverdine P putida KT2440 specific [periplasm] + H+ [cytosol]

4. Ferrypyoverdine  dissociation reduction  Pputida specific
   2 Ferrypyoverdine P putida KT2440 specific + Reduced pyrroloquinoline-quinone ⇌ 2 Fe2+ + 2 H+ + Pyrroloquinoline-quinone + 2 Pyoverdine P putida specific  (periplasm)

5. Pyoverdine export system
   ATP [cytosol] + H2O [cytosol] + Pyoverdine P putida specific [periplasm] → ADP [cytosol] + H+ [cytosol] + Phosphate [cytosol] + Pyoverdine P putida specific [extracellular space]
   Genes: k141_21_18

6. Ferripyoverdine complex formation  P putida KT2440 specific
   Iron (Fe3+) + Pyoverdine P putida specific ⇌ Ferrypyoverdine P putida KT2440 specific  (extracellular space)
   Genes: none (spontaneous)

Subsystem: Iron uptake and metabolism